incomplete reductive TCA cycle in an organism or community that the file does not name
Subsystem of output_orthofinder_from_IAI1 (PaulineGHG/aucomana), a genome-scale metabolic model of an organism or community that the file does not name. It holds 4 reactions and 13 genes.

- (S)-malate ⇌ H2O + fumarate in the cytosol. anaerobic class I fumarate hydratase (fumarase B), encoded by (UTI89_C1800) or (UTI89_C1799) or (UTI89_C4715).
- a menaquinol + fumarate ⇌ a menaquinone + succinate in the cytosol. fumarate reductase (anaerobic), encoded by (UTI89_C4754) or (UTI89_C4751) or (UTI89_C4752) or (UTI89_C4753).
- succinate + CoA + ATP ⇌ succinyl-CoA + ADP + phosphate in the cytosol. succinyl-CoA synthetase, encoded by (UTI89_C4634 and UTI89_C0723) or (UTI89_C0724 and UTI89_C4635).
- (S)-malate + NAD+ ⇌ oxaloacetate + NADH + H+ in the cytosol. malate dehydrogenase, (decarboxylating, NAD-requiring) (malic enzyme), encoded by (UTI89_C3667) or (UTI89_C1697).

Genes: UTI89_C1800, UTI89_C1799, UTI89_C4715, UTI89_C3667, UTI89_C1697, UTI89_C4754, UTI89_C4751, UTI89_C4752, UTI89_C4753, UTI89_C4634, UTI89_C0723, UTI89_C0724, UTI89_C4635